A KEGG organism pathway
Organism: Saccharolobus islandicus LAL14/1 (Prokaryotes > Archaea > Thermoproteota > Saccharolobus)
The steps and any description are KEGG's general ones. This genome's genes are matched to them by orthology.

Genes:
  SiL_1052: Translation initiation factor 2, alpha subunit (eIF-2alpha) [K03237]
  SiL_0168: Translation initiation factor 2, beta subunit (eIF-2beta)/eIF-5 [K03238]
  SiL_1580: Translation initiation factor 2, gamma subunit (eIF-2gamma GTPase) [K03242]
  SiL_t0014: tRNA-Met [K14230]
  SiL_t0020: tRNA-Met [K14230]
  SiL_t0035: tRNA-Met [K14230]
  SiL_1210: Chaperonin GroEL (HSP60 family) [K04077; EC 5.6.1.7]
  SiL_1710: Chaperonin GroEL (HSP60 family) [K04077; EC 5.6.1.7]
  SiL_2205: Chaperonin GroEL (HSP60 family) [K04077; EC 5.6.1.7]

This pathway is Integrated stress response (ISR) signaling pathway - Saccharolobus islandicus LAL14/1.
KEGG pathway sic04156
Class: Cellular Processes > Cell growth and death
